phylloquinol biosynthesis in an organism or community that the file does not name
Subsystem of Sbicolor_v3.1.1_model (samseaver/Biochem_Informed_Mechanistic_Gradient_Opt), a genome-scale metabolic model of an organism or community that the file does not name. It holds 3 reactions and 2 genes.
The model file names no subsystems; reactions are grouped by the subsystem or pathway that their identifiers have in BiGG, VMH, KEGG or MetaCyc, so a group may be only a fragment of its pathway.

reaction | equation | compartment | EC | gene rule | PMID
RXN-7568 | 2 H+ + 1-4-Dihydroxy-2-naphthoate + Phytyl diphosphate => CO2 + PPi + 2-[(2E,7R,11R)-3,7,11,15-tetramethylhexadec-2-en-1-yl]naphthalene-1,4-diol | stroma | 2.5.1.- | Sobic.001G475600 | -
RXN-7569 | S-Adenosyl-L-methionine + 2-[(2E,7R,11R)-3,7,11,15-tetramethylhexadec-2-en-1-yl]naphthalene-1,4-diol => S-Adenosyl-homocysteine + 3 H+ + Phytonadiol | stroma | 2.1.1.329 | Sobic.006G140900 | -
rxn44318_d0 | Phytyl diphosphate + 1,4-diketo-2-naphthoate => CO2 + PPi + Demethylphylloquinone | stroma | 2.5.1.130 | Sobic.001G475600 | -

Genes: Sobic.001G475600, Sobic.006G140900